# Biosynthesis of amino acids - Candidatus Lokiarchaeum ossiferum
KEGG pathway lob01230
Organism: Candidatus Lokiarchaeum ossiferum (Prokaryotes > Archaea > Promethearchaeota > Lokiarchaeum)
The steps and any description are KEGG's general ones. This genome's genes are matched to them by orthology.
Class: Pathway map

This map presents a modular architecture of the biosynthesis pathways of twenty amino acids, which may be viewed as consisting of the core part and its extensions. The core part is the KEGG module for conversion of three-carbon compounds from glyceraldehyde-3P to pyruvate, together with the pathways around serine and glycine. This KEGG module is the most conserved one in the KEGG MODULE database and is found in almost all the completely sequenced genomes. The extensions are the pathways containing the reaction modules RM001, RM033, RM032, and RM002 for biosynthesis of branched-chain amino acids (left) and basic amino acids (bottom), and the pathways for biosynthesis of histidine and aromatic amino acids (top right). It is interesting to note that the so-called essential amino acids that cannot be synthesized in human and other organisms generally appear in these extensions. Furthermore, the bottom extension of basic amino acids appears to be most divergent containing multiple pathways for lysine biosynthesis and multiple gene sets for arginine biosynthesis.

## Valine/isoleucine biosynthesis, pyruvate => valine / 2-oxobutanoate => isoleucine (module M00019, complete in this genome)
1. Pyruvate => (S)-2-Acetolactate. (S)-2-Acetolactate + CO2 <=> 2 Pyruvate (R00226, EC 2.2.1.6). Catalysed by acetolactate synthase I/II/III large subunit: NEF87_000446, NEF87_003003, NEF87_003040; acetolactate synthase I/III small subunit: NEF87_003004.
2. (S)-2-Acetolactate <=> 3-Hydroxy-3-methyl-2-oxobutanoic acid (R05071, EC 1.1.1.86). Catalysed by ketol-acid reductoisomerase: NEF87_003005.
3. 3-Hydroxy-3-methyl-2-oxobutanoic acid => (R)-2,3-Dihydroxy-3-methylbutanoate. (R)-2,3-Dihydroxy-3-methylbutanoate + NADP+ <=> 3-Hydroxy-3-methyl-2-oxobutanoic acid + NADPH + H+ (R04440, EC 1.1.1.86). Catalysed by ketol-acid reductoisomerase: NEF87_003005.
- Alternative to steps 2-3: (S)-2-Acetolactate => (R)-2,3-Dihydroxy-3-methylbutanoate. (R)-2,3-Dihydroxy-3-methylbutanoate + NADP+ <=> (S)-2-Acetolactate + NADPH + H+ (R04439, EC 1.1.1.86). Catalysed by ketol-acid reductoisomerase: NEF87_003005.
4. (R)-2,3-Dihydroxy-3-methylbutanoate => 3-Methyl-2-oxobutanoic acid. (R)-2,3-Dihydroxy-3-methylbutanoate <=> 3-Methyl-2-oxobutanoic acid + H2O (R04441, EC 4.2.1.9). Catalysed by dihydroxy-acid dehydratase: NEF87_003006, NEF87_003039.
5. 3-Methyl-2-oxobutanoic acid <=> L-Valine. L-Valine + 2-Oxoglutarate <=> 3-Methyl-2-oxobutanoic acid + L-Glutamate (R01214, EC 2.6.1.42). Catalysed by branched-chain amino acid aminotransferase: NEF87_001447, NEF87_001448.
6. New starting compound: 2-Oxobutanoate => (S)-2-Aceto-2-hydroxybutanoate. Pyruvate + 2-Oxobutanoate <=> (S)-2-Aceto-2-hydroxybutanoate + CO2 (R08648, EC 2.2.1.6). Catalysed by acetolactate synthase I/II/III large subunit: NEF87_000446, NEF87_003003, NEF87_003040; acetolactate synthase I/III small subunit: NEF87_003004.
7. (S)-2-Aceto-2-hydroxybutanoate <=> (R)-3-Hydroxy-3-methyl-2-oxopentanoate (R05069, EC 1.1.1.86). Catalysed by ketol-acid reductoisomerase: NEF87_003005.
8. (R)-3-Hydroxy-3-methyl-2-oxopentanoate => (R)-2,3-Dihydroxy-3-methylpentanoate. (R)-2,3-Dihydroxy-3-methylpentanoate + NADP+ <=> (R)-3-Hydroxy-3-methyl-2-oxopentanoate + NADPH + H+ (R05068, EC 1.1.1.86). Catalysed by ketol-acid reductoisomerase: NEF87_003005.
9. (R)-2,3-Dihydroxy-3-methylpentanoate => (S)-3-Methyl-2-oxopentanoic acid. (R)-2,3-Dihydroxy-3-methylpentanoate <=> (S)-3-Methyl-2-oxopentanoic acid + H2O (R05070, EC 4.2.1.9). Catalysed by dihydroxy-acid dehydratase: NEF87_003006, NEF87_003039.
10. (S)-3-Methyl-2-oxopentanoic acid <=> L-Isoleucine. L-Isoleucine + 2-Oxoglutarate <=> (S)-3-Methyl-2-oxopentanoic acid + L-Glutamate (R02199, EC 2.6.1.42). Catalysed by branched-chain amino acid aminotransferase: NEF87_001447, NEF87_001448.

## Lysine biosynthesis, DAP aminotransferase pathway, aspartate => lysine (module M00527, complete in this genome)
1. L-Aspartate => 4-Phospho-L-aspartate. ATP + L-Aspartate <=> ADP + 4-Phospho-L-aspartate (R00480, EC 2.7.2.4). Catalysed by aspartate kinase: NEF87_001616, NEF87_001975.
2. 4-Phospho-L-aspartate => L-Aspartate 4-semialdehyde. L-Aspartate 4-semialdehyde + Orthophosphate + NADP+ <=> 4-Phospho-L-aspartate + NADPH + H+ (R02291, EC 1.2.1.11). Catalysed by aspartate-semialdehyde dehydrogenase: NEF87_001621, NEF87_004083.
3. L-Aspartate 4-semialdehyde => (2S,4S)-4-Hydroxy-2,3,4,5-tetrahydrodipicolinate. L-Aspartate 4-semialdehyde + Pyruvate <=> (2S,4S)-4-Hydroxy-2,3,4,5-tetrahydrodipicolinate + H2O (R10147, EC 4.3.3.7). Catalysed by 4-hydroxy-tetrahydrodipicolinate synthase: NEF87_001620.
4. (2S,4S)-4-Hydroxy-2,3,4,5-tetrahydrodipicolinate => 2,3,4,5-Tetrahydrodipicolinate. 2,3,4,5-Tetrahydrodipicolinate + NAD+ + H2O <=> (2S,4S)-4-Hydroxy-2,3,4,5-tetrahydrodipicolinate + NADH + H+ (R04198, EC 1.17.1.8). Catalysed by 4-hydroxy-tetrahydrodipicolinate reductase: NEF87_001619. Alternatively: 2,3,4,5-Tetrahydrodipicolinate + NADP+ + H2O <=> (2S,4S)-4-Hydroxy-2,3,4,5-tetrahydrodipicolinate + NADPH + H+ (R04199, EC 1.17.1.8). Catalysed by 4-hydroxy-tetrahydrodipicolinate reductase: NEF87_001619.
5. 2,3,4,5-Tetrahydrodipicolinate => LL-2,6-Diaminoheptanedioate. LL-2,6-Diaminoheptanedioate + 2-Oxoglutarate <=> 2,3,4,5-Tetrahydrodipicolinate + L-Glutamate + H2O (R07613, EC 2.6.1.83). Catalysed by LL-diaminopimelate aminotransferase: NEF87_001615.
6. LL-2,6-Diaminoheptanedioate <=> meso-2,6-Diaminoheptanedioate (R02735, EC 5.1.1.7). Catalysed by diaminopimelate epimerase: NEF87_001617.
7. meso-2,6-Diaminoheptanedioate => L-Lysine. meso-2,6-Diaminoheptanedioate <=> L-Lysine + CO2 (R00451, EC 4.1.1.20). Catalysed by diaminopimelate decarboxylase: NEF87_001618, NEF87_002655.

## Glycolysis, core module involving three-carbon compounds (module M00002, complete in this genome)
1. Glycerone phosphate <=> D-Glyceraldehyde 3-phosphate. D-Glyceraldehyde 3-phosphate <=> Glycerone phosphate (R01015, EC 5.3.1.1). Catalysed by triosephosphate isomerase (TIM): NEF87_004508.
2. D-Glyceraldehyde 3-phosphate <=> 3-Phospho-D-glyceroyl phosphate. D-Glyceraldehyde 3-phosphate + Orthophosphate + NAD+ <=> 3-Phospho-D-glyceroyl phosphate + NADH + H+ (R01061, EC 1.2.1.12). Catalysed by glyceraldehyde 3-phosphate dehydrogenase (phosphorylating): NEF87_004364.
3. 3-Phospho-D-glyceroyl phosphate <=> 3-Phospho-D-glycerate. ATP + 3-Phospho-D-glycerate <=> ADP + 3-Phospho-D-glyceroyl phosphate (R01512, EC 2.7.2.3). Catalysed by phosphoglycerate kinase: NEF87_004365.
4. 3-Phospho-D-glycerate <=> 2-Phospho-D-glycerate. 2-Phospho-D-glycerate <=> 3-Phospho-D-glycerate (R01518, EC 5.4.2.11, 5.4.2.12). Catalysed by 2,3-bisphosphoglycerate-independent phosphoglycerate mutase: NEF87_000615; 2,3-bisphosphoglycerate-dependent phosphoglycerate mutase: NEF87_004608.
5. 2-Phospho-D-glycerate <=> Phosphoenolpyruvate. 2-Phospho-D-glycerate <=> Phosphoenolpyruvate + H2O (R00658, EC 4.2.1.11). Catalysed by enolase 1/2/3: NEF87_001960.
6. Phosphoenolpyruvate => Pyruvate. ATP + Pyruvate <=> ADP + Phosphoenolpyruvate (R00200, EC 2.7.1.40). Catalysed by pyruvate kinase: NEF87_004534.

## Threonine biosynthesis, aspartate => homoserine => threonine (module M00018, complete in this genome)
1. L-Aspartate => 4-Phospho-L-aspartate. Reaction R00480 (NEF87_001616, NEF87_001975), as in step 1 of module M00527.
2. 4-Phospho-L-aspartate => L-Aspartate 4-semialdehyde. Reaction R02291 (NEF87_001621, NEF87_004083), as in step 2 of module M00527.
3. L-Aspartate 4-semialdehyde => L-Homoserine. L-Homoserine + NAD+ <=> L-Aspartate 4-semialdehyde + NADH + H+ (R01773, EC 1.1.1.3). Catalysed by homoserine dehydrogenase: NEF87_003455. Alternatively: L-Homoserine + NADP+ <=> L-Aspartate 4-semialdehyde + NADPH + H+ (R01775, EC 1.1.1.3). Catalysed by homoserine dehydrogenase: NEF87_003455.
4. L-Homoserine => O-Phospho-L-homoserine. ATP + L-Homoserine <=> ADP + O-Phospho-L-homoserine (R01771, EC 2.7.1.39). Catalysed by phosphoserine / homoserine phosphotransferase: NEF87_004707.
5. O-Phospho-L-homoserine => L-Threonine. O-Phospho-L-homoserine + H2O <=> L-Threonine + Orthophosphate (R01466, EC 4.2.3.1). Catalysed by threonine synthase: NEF87_004518, NEF87_004708.

## Cysteine biosynthesis, serine => cysteine (module M00021, complete in this genome)
1. L-Serine => O-Acetyl-L-serine. L-Serine + Acetyl-CoA <=> O-Acetyl-L-serine + CoA (R00586, EC 2.3.1.30). Catalysed by serine O-acetyltransferase: NEF87_002849.
2. O-Acetyl-L-serine + Hydrogen sulfide => L-Cysteine. O-Acetyl-L-serine + Hydrogen sulfide <=> L-Cysteine + Acetate (R00897, EC 2.5.1.47). Catalysed by cysteine synthase: NEF87_002848.

## Methionine biosynthesis, aspartate => homoserine => methionine (module M00017, partly present)
1. L-Aspartate => 4-Phospho-L-aspartate. Reaction R00480 (NEF87_001616, NEF87_001975), as in step 1 of module M00527.
2. 4-Phospho-L-aspartate => L-Aspartate 4-semialdehyde. Reaction R02291 (NEF87_001621, NEF87_004083), as in step 2 of module M00527.
3. L-Aspartate 4-semialdehyde => L-Homoserine. Reaction R01773 (NEF87_003455), as in step 3 of module M00018. Alternatively: Reaction R01775 (NEF87_003455), as in step 3 of module M00018.
4. L-Homoserine => O-Succinyl-L-homoserine. Succinyl-CoA + L-Homoserine <=> CoA + O-Succinyl-L-homoserine (R01777, EC 2.3.1.46). Catalysed by homoserine O-acetyltransferase/O-succinyltransferase: NEF87_001977.
5. O-Succinyl-L-homoserine => L-Cystathionine. Reaction R03260. No gene is listed for this step.
6. From the product of step 3: L-Homoserine => O-Phospho-L-homoserine. Reaction R01771 (NEF87_004707), as in step 4 of module M00018.
7. O-Phospho-L-homoserine => L-Cystathionine. Reaction R13363. No gene is listed for this step.
8. L-Cystathionine => L-Homocysteine. L-Cystathionine + H2O <=> L-Homocysteine + Ammonia + Pyruvate (R01286, EC 4.4.1.13). Catalysed by cysteine-S-conjugate beta-lyase: NEF87_000006, NEF87_002080.
9. L-Homocysteine => L-Methionine. 5-Methyltetrahydropteroyltri-L-glutamate + L-Homocysteine <=> Tetrahydropteroyltri-L-glutamate + L-Methionine (R04405, EC 2.1.1.14). Catalysed by 5-methyltetrahydropteroyltriglutamate--homocysteine methyltransferase: NEF87_004742.

## Shikimate pathway, phosphoenolpyruvate + erythrose-4P => chorismate (module M00022, partly present)
1. Phosphoenolpyruvate + D-Erythrose 4-phosphate => 2-Dehydro-3-deoxy-D-arabino-heptonate 7-phosphate. Phosphoenolpyruvate + D-Erythrose 4-phosphate + H2O <=> 2-Dehydro-3-deoxy-D-arabino-heptonate 7-phosphate + Orthophosphate (R01826, EC 2.5.1.54). Catalysed by 3-deoxy-7-phosphoheptulonate synthase: NEF87_002111, NEF87_003319, NEF87_004040.
2. 2-Dehydro-3-deoxy-D-arabino-heptonate 7-phosphate => 3-Dehydroquinate. 2-Dehydro-3-deoxy-D-arabino-heptonate 7-phosphate <=> 3-Dehydroquinate + Orthophosphate (R03083, EC 4.2.3.4). Catalysed by 3-dehydroquinate synthase: NEF87_002107.
3. 3-Dehydroquinate => 3-Dehydroshikimate. 3-Dehydroquinate <=> 3-Dehydroshikimate + H2O (R03084, EC 4.2.1.10). Catalysed by 3-dehydroquinate dehydratase I: NEF87_002106.
4. 3-Dehydroshikimate => Shikimate. Shikimate + NADP+ <=> 3-Dehydroshikimate + NADPH + H+ (R02413, EC 1.1.1.25). Catalysed by shikimate dehydrogenase: NEF87_003654.
5. Shikimate => Shikimate 3-phosphate. Reaction R02412. No gene is listed for this step.
6. Shikimate 3-phosphate => 5-O-(1-Carboxyvinyl)-3-phosphoshikimate. Phosphoenolpyruvate + Shikimate 3-phosphate <=> Orthophosphate + 5-O-(1-Carboxyvinyl)-3-phosphoshikimate (R03460, EC 2.5.1.19). Catalysed by 3-phosphoshikimate 1-carboxyvinyltransferase: NEF87_002108.
7. 5-O-(1-Carboxyvinyl)-3-phosphoshikimate => Chorismate. 5-O-(1-Carboxyvinyl)-3-phosphoshikimate <=> Chorismate + Orthophosphate (R01714, EC 4.2.3.5). Catalysed by chorismate synthase: NEF87_002105.

## Histidine biosynthesis, PRPP => histidine (module M00026, partly present)
1. 5-Phospho-alpha-D-ribose 1-diphosphate => 1-(5-Phospho-D-ribosyl)-ATP. 1-(5-Phospho-D-ribosyl)-ATP + Diphosphate <=> ATP + 5-Phospho-alpha-D-ribose 1-diphosphate (R01071, EC 2.4.2.17). Catalysed by ATP phosphoribosyltransferase: NEF87_003091.
2. 1-(5-Phospho-D-ribosyl)-ATP => Phosphoribosyl-AMP. Reaction R04035. No gene is listed for this step.
3. Phosphoribosyl-AMP => 5-(5-Phospho-D-ribosylaminoformimino)-1-(5-phosphoribosyl)-imidazole-4-carboxamide. Reaction R04037. No gene is listed for this step.
4. 5-(5-Phospho-D-ribosylaminoformimino)-1-(5-phosphoribosyl)-imidazole-4-carboxamide <=> N-(5'-Phospho-D-1'-ribulosylformimino)-5-amino-1-(5''-phospho-D-ribosyl)-4-imidazolecarboxamide (R04640, EC 5.3.1.16). Catalysed by phosphoribosylformimino-5-aminoimidazole carboxamide ribotide isomerase: NEF87_003090.
5. N-(5'-Phospho-D-1'-ribulosylformimino)-5-amino-1-(5''-phospho-D-ribosyl)-4-imidazolecarboxamide => D-erythro-1-(Imidazol-4-yl)glycerol 3-phosphate. N-(5'-Phospho-D-1'-ribulosylformimino)-5-amino-1-(5''-phospho-D-ribosyl)-4-imidazolecarboxamide + L-Glutamine <=> D-erythro-1-(Imidazol-4-yl)glycerol 3-phosphate + 1-(5'-Phosphoribosyl)-5-amino-4-imidazolecarboxamide + L-Glutamate (R04558, EC 4.3.2.10). Catalysed by imidazole glycerol-phosphate synthase subunit HisF: NEF87_003089; imidazole glycerol-phosphate synthase subunit HisH: NEF87_003088.
6. D-erythro-1-(Imidazol-4-yl)glycerol 3-phosphate => 3-(Imidazol-4-yl)-2-oxopropyl phosphate. D-erythro-1-(Imidazol-4-yl)glycerol 3-phosphate <=> 3-(Imidazol-4-yl)-2-oxopropyl phosphate + H2O (R03457, EC 4.2.1.19). Catalysed by imidazoleglycerol-phosphate dehydratase: NEF87_003087.
7. 3-(Imidazol-4-yl)-2-oxopropyl phosphate => L-Histidinol phosphate. L-Histidinol phosphate + 2-Oxoglutarate <=> 3-(Imidazol-4-yl)-2-oxopropyl phosphate + L-Glutamate (R03243, EC 2.6.1.9). Catalysed by histidinol-phosphate aminotransferase: NEF87_003086.
8. L-Histidinol phosphate => L-Histidinol. L-Histidinol phosphate + H2O <=> L-Histidinol + Orthophosphate (R03013, EC 3.1.3.15). Catalysed by histidinol-phosphatase (PHP family): NEF87_003767, NEF87_003936.
9. L-Histidinol => L-Histidinal. L-Histidinol + NAD+ <=> L-Histidinal + NADH + H+ (R03012, EC 1.1.1.23). Catalysed by histidinol dehydrogenase: NEF87_003092.
10. L-Histidinal => L-Histidine. L-Histidinal + H2O + NAD+ <=> L-Histidine + NADH + H+ (R01163, EC 1.1.1.23). Catalysed by histidinol dehydrogenase: NEF87_003092.

## Tryptophan biosynthesis, chorismate => tryptophan (module M00023, partly present)
1. Chorismate => Anthranilate. Chorismate + Ammonia <=> Anthranilate + Pyruvate + H2O (R00985, EC 4.1.3.27). Catalysed by anthranilate synthase component I: NEF87_003321; anthranilate synthase component II: NEF87_003320. Alternatively: Chorismate + L-Glutamine <=> Anthranilate + Pyruvate + L-Glutamate (R00986, EC 4.1.3.27). Catalysed by anthranilate synthase component I: NEF87_003321; anthranilate synthase component II: NEF87_003320.
2. Anthranilate => N-(5-Phospho-D-ribosyl)anthranilate. N-(5-Phospho-D-ribosyl)anthranilate + Diphosphate <=> Anthranilate + 5-Phospho-alpha-D-ribose 1-diphosphate (R01073, EC 2.4.2.18). Catalysed by anthranilate phosphoribosyltransferase: NEF87_003324.
3. N-(5-Phospho-D-ribosyl)anthranilate => 1-(2-Carboxyphenylamino)-1-deoxy-D-ribulose 5-phosphate. Reaction R03509. No gene is listed for this step.
4. 1-(2-Carboxyphenylamino)-1-deoxy-D-ribulose 5-phosphate => Indoleglycerol phosphate. Reaction R03508. No gene is listed for this step.
5. Indoleglycerol phosphate => L-Tryptophan. L-Serine + Indoleglycerol phosphate <=> L-Tryptophan + D-Glyceraldehyde 3-phosphate + H2O (R02722, EC 4.2.1.20). Catalysed by tryptophan synthase alpha chain: NEF87_003322; tryptophan synthase beta chain: NEF87_002846.

## Formaldehyde assimilation, ribulose monophosphate pathway (module M00345, partly present)
1. D-Ribulose 5-phosphate + Formaldehyde <=> D-arabino-Hex-3-ulose 6-phosphate (R05338, EC 4.1.2.43). Catalysed by bifunctional enzyme Fae/Hps: NEF87_001004.
2. D-arabino-Hex-3-ulose 6-phosphate <=> D-Fructose 6-phosphate. Reaction R05339. No gene is listed for this step.
3. D-Fructose 6-phosphate <=> D-Fructose 1,6-bisphosphate. ATP + D-Fructose 6-phosphate <=> ADP + D-Fructose 1,6-bisphosphate (R00756, EC 2.7.1.11). Catalysed by ATP-dependent phosphofructokinase / diphosphate-dependent phosphofructokinase: NEF87_002428.
4. D-Fructose 1,6-bisphosphate <=> D-Glyceraldehyde 3-phosphate. D-Fructose 1,6-bisphosphate <=> Glycerone phosphate + D-Glyceraldehyde 3-phosphate (R01068, EC 4.1.2.13). Catalysed by fructose-bisphosphate aldolase, class II: NEF87_000622.

## Isoleucine biosynthesis, pyruvate => 2-oxobutanoate (module M00535, partly present)
1. Pyruvate => (R)-2-Methylmalate. Reaction R07399. No gene is listed for this step.
2. (R)-2-Methylmalate => 2-Methylmaleate. (R)-2-Methylmalate <=> 2-Methylmaleate + H2O (R03896, EC 4.2.1.35). Catalysed by 3-isopropylmalate/(R)-2-methylmalate dehydratase large subunit: NEF87_003007; 3-isopropylmalate/(R)-2-methylmalate dehydratase small subunit: NEF87_001442, NEF87_003008.
3. 2-Methylmaleate => D-erythro-3-Methylmalate. 2-Methylmaleate + H2O <=> D-erythro-3-Methylmalate (R03898, EC 4.2.1.35). Catalysed by 3-isopropylmalate/(R)-2-methylmalate dehydratase large subunit: NEF87_003007; 3-isopropylmalate/(R)-2-methylmalate dehydratase small subunit: NEF87_001442, NEF87_003008.
4. D-erythro-3-Methylmalate => 2-Oxobutanoate. 2-Oxobutanoate + CO2 + NADH + H+ <=> D-erythro-3-Methylmalate + NAD+ (R00994, EC 1.1.1.85). Catalysed by 3-isopropylmalate dehydrogenase: NEF87_003009, NEF87_003475.

## Serine biosynthesis, glycerate-3P => serine (module M00020, partly present)
1. 3-Phospho-D-glycerate <=> 3-Phosphonooxypyruvate. 3-Phospho-D-glycerate + NAD+ <=> 3-Phosphonooxypyruvate + NADH + H+ (R01513, EC 1.1.1.95). Catalysed by D-3-phosphoglycerate dehydrogenase / 2-oxoglutarate reductase: NEF87_002044.
2. 3-Phosphonooxypyruvate <=> O-Phospho-L-serine. Reaction R04173. No gene is listed for this step.
3. O-Phospho-L-serine => L-Serine. O-Phospho-L-serine + H2O <=> L-Serine + Orthophosphate (R00582, EC 3.1.3.3). Catalysed by phosphoserine / homoserine phosphotransferase: NEF87_004707; phosphoserine phosphatase: NEF87_003766, NEF87_003827.

## Further reactions
- N-Succinyl-LL-2,6-diaminoheptanedioate => LL-2,6-Diaminoheptanedioate. N-Succinyl-LL-2,6-diaminoheptanedioate + H2O <=> Succinate + LL-2,6-Diaminoheptanedioate (R02734, EC 3.5.1.18). Catalysed by succinyl-diaminopimelate desuccinylase: NEF87_002243.
- N-Acetyl-L-citrulline => L-Citrulline. N-Acetyl-L-citrulline + H2O <=> Acetate + L-Citrulline (R09107, EC 3.5.1.16). Catalysed by acetylornithine deacetylase: NEF87_001730.
- L-Methionine => S-Adenosyl-L-methionine. Orthophosphate + Diphosphate + S-Adenosyl-L-methionine <=> ATP + L-Methionine + H2O (R00177, EC 2.5.1.6). Catalysed by S-adenosylmethionine synthetase: NEF87_002542.
- N-Acetylornithine => L-Ornithine. N-Acetylornithine + H2O <=> Acetate + L-Ornithine (R00669, EC 3.5.1.16). Catalysed by acetylornithine deacetylase: NEF87_001730.
- Carbamoyl phosphate + L-Ornithine => L-Citrulline. Carbamoyl phosphate + L-Ornithine <=> Orthophosphate + L-Citrulline (R01398, EC 2.1.3.3). Catalysed by ornithine carbamoyltransferase: NEF87_004675.
- (R)-2-Hydroxybutane-1,2,4-tricarboxylate => (Z)-But-1-ene-1,2,4-tricarboxylate. (R)-2-Hydroxybutane-1,2,4-tricarboxylate <=> (Z)-But-1-ene-1,2,4-tricarboxylate + H2O (R03444, EC 4.2.1.114). Catalysed by methanogen homoaconitase large subunit: NEF87_001443.
- (Z)-But-1-ene-1,2,4-tricarboxylate => Homoisocitrate. Homoisocitrate <=> (Z)-But-1-ene-1,2,4-tricarboxylate + H2O (R04371, EC 4.2.1.114). Catalysed by methanogen homoaconitase large subunit: NEF87_001443.
- (R)-2-Hydroxybutane-1,2,4-tricarboxylate <=> Homoisocitrate (R09720, EC 4.2.1.114). Catalysed by methanogen homoaconitase large subunit: NEF87_001443.
- D-Erythrose 4-phosphate + D-Fructose 6-phosphate <=> Sedoheptulose 7-phosphate + D-Glyceraldehyde 3-phosphate. Sedoheptulose 7-phosphate + D-Glyceraldehyde 3-phosphate <=> D-Erythrose 4-phosphate + D-Fructose 6-phosphate (R08575, EC 2.2.1.2). Catalysed by transaldolase: NEF87_001467.
- D-Xylulose 5-phosphate <=> D-Ribulose 5-phosphate. D-Ribulose 5-phosphate <=> D-Xylulose 5-phosphate (R01529, EC 5.1.3.1). Catalysed by ribulose-phosphate 3-epimerase: NEF87_004251.
- Prephenate => Phenylpyruvate. Prephenate <=> Phenylpyruvate + H2O + CO2 (R01373, EC 4.2.1.51). Catalysed by prephenate dehydratase: NEF87_002109.
- Phenylpyruvate => L-Phenylalanine. L-Phenylalanine + 2-Oxoglutarate <=> Phenylpyruvate + L-Glutamate (R00694, EC 2.6.1.1, 2.6.1.9). Catalysed by aspartate aminotransferase: NEF87_000606; histidinol-phosphate aminotransferase: NEF87_003086.
- Prephenate => 3-(4-Hydroxyphenyl)pyruvate. Prephenate + NAD+ <=> 3-(4-Hydroxyphenyl)pyruvate + CO2 + NADH + H+ (R01728, EC 1.3.1.12). Catalysed by prephenate dehydrogenase: NEF87_002110.
- 3-(4-Hydroxyphenyl)pyruvate => L-Tyrosine. L-Tyrosine + 2-Oxoglutarate <=> 3-(4-Hydroxyphenyl)pyruvate + L-Glutamate (R00734, EC 2.6.1.1, 2.6.1.9). Catalysed by aspartate aminotransferase: NEF87_000606; histidinol-phosphate aminotransferase: NEF87_003086.
- Isocitrate => 2-Oxoglutarate. Isocitrate + NADP+ <=> 2-Oxoglutarate + CO2 + NADPH + H+ (R00267, EC 1.1.1.42). Catalysed by isocitrate dehydrogenase: NEF87_000071.
- L-Arogenate => L-Phenylalanine. L-Arogenate <=> L-Phenylalanine + H2O + CO2 (R00691, EC 4.2.1.51). Catalysed by prephenate dehydratase: NEF87_002109.
- D-Ribose 5-phosphate => 5-Phospho-alpha-D-ribose 1-diphosphate. ATP + D-Ribose 5-phosphate <=> AMP + 5-Phospho-alpha-D-ribose 1-diphosphate (R01049, EC 2.7.6.1). Catalysed by ribose-phosphate pyrophosphokinase: NEF87_004244.
- 3-Methyl-2-oxobutanoic acid => alpha-Isopropylmalate. alpha-Isopropylmalate + CoA <=> Acetyl-CoA + 3-Methyl-2-oxobutanoic acid + H2O (R01213, EC 2.3.3.13). Catalysed by 2-isopropylmalate synthase: NEF87_001885, NEF87_003000, NEF87_003002.
- alpha-Isopropylmalate => (2R,3S)-3-Isopropylmalate. (2R,3S)-3-Isopropylmalate <=> alpha-Isopropylmalate (R10170, EC 4.2.1.33). Catalysed by 3-isopropylmalate/(R)-2-methylmalate dehydratase large subunit: NEF87_003007; 3-isopropylmalate/(R)-2-methylmalate dehydratase small subunit: NEF87_001442, NEF87_003008.
- (2R,3S)-3-Isopropylmalate => 4-Methyl-2-oxopentanoate. (2R,3S)-3-Isopropylmalate + NAD+ <=> 4-Methyl-2-oxopentanoate + CO2 + NADH + H+ (R10052, EC 1.1.1.85). Catalysed by 3-isopropylmalate dehydrogenase: NEF87_003009, NEF87_003475.
- L-Aspartate <=> Oxaloacetate. L-Aspartate + 2-Oxoglutarate <=> Oxaloacetate + L-Glutamate (R00355, EC 2.6.1.1). Catalysed by aspartate aminotransferase: NEF87_000606.
- L-Aspartate => L-Asparagine. ATP + L-Aspartate + L-Glutamine + H2O <=> AMP + Diphosphate + L-Asparagine + L-Glutamate (R00578, EC 6.3.5.4). Catalysed by asparagine synthase (glutamine-hydrolysing): NEF87_000258.
- L-Glutamate => L-Glutamine. ATP + L-Glutamate + Ammonia <=> ADP + Orthophosphate + L-Glutamine (R00253, EC 6.3.1.2). Catalysed by glutamine synthetase: NEF87_001353, NEF87_001499.
- L-Glutamine => L-Glutamate. 2 L-Glutamate + NADP+ <=> L-Glutamine + 2-Oxoglutarate + NADPH + H+ (R00114, EC 1.4.1.13). Catalysed by glutamate synthase (NADPH) small chain: NEF87_003529.
- L-Threonine <=> Glycine. L-Threonine <=> Glycine + Acetaldehyde (R00751, EC 4.1.2.48). Catalysed by threonine aldolase: NEF87_003467.
- Glycine <=> L-Serine. 5,10-Methylenetetrahydrofolate + Glycine + H2O <=> Tetrahydrofolate + L-Serine (R00945, EC 2.1.2.1). Catalysed by glycine hydroxymethyltransferase: NEF87_002112, NEF87_004047.
- L-Serine => Pyruvate. L-Serine <=> Pyruvate + Ammonia (R00220, EC 4.3.1.17). Catalysed by L-serine dehydratase: NEF87_000648, NEF87_001680, NEF87_001681.
- O-Phospho-L-serine => L-Cysteine. O-Phospho-L-serine + Hydrogen sulfide <=> L-Cysteine + Orthophosphate (R07274, EC 2.5.1.47). Catalysed by cysteine synthase: NEF87_002848.
- L-Histidinol => L-Histidine. L-Histidinol + 2 NAD+ + H2O <=> L-Histidine + 2 NADH + 2 H+ (R01158, EC 1.1.1.23). Catalysed by histidinol dehydrogenase: NEF87_003092.
- L-Leucine <=> 4-Methyl-2-oxopentanoate. L-Leucine + 2-Oxoglutarate <=> 4-Methyl-2-oxopentanoate + L-Glutamate (R01090, EC 2.6.1.42). Catalysed by branched-chain amino acid aminotransferase: NEF87_001447, NEF87_001448.

## Modules complete in this genome
- Lysine biosynthesis, DAP aminotransferase pathway, aspartate => lysine (M00527)
- Valine/isoleucine biosynthesis, pyruvate => valine / 2-oxobutanoate => isoleucine (M00019)
- Cysteine biosynthesis, serine => cysteine (M00021)
- Glycolysis, core module involving three-carbon compounds (M00002)
- PRPP biosynthesis, ribose-5P => PRPP (M00005)
- Threonine biosynthesis, aspartate => homoserine => threonine (M00018)
- Leucine biosynthesis, 2-oxoisovalerate => 2-oxoisocaproate (M00432)
